Published model iVM679: One carbon pool by folate
Organism: an organism that the file does not name
2 reactions.
The model file names no subsystems; reactions are grouped by the subsystem or pathway that their identifiers have in BiGG, VMH, KEGG or MetaCyc, so a group may be only a fragment of its pathway.

- 5fthf <-> h2o + methf in the cytoplasm. S-Aminomethyldihydrolipoylprotein:(6S)-tetrahydrofolate, no gene assigned.
- 5fthf + glu-L <-> nflglut + thf in the cytoplasm. 5-Formyltetrahydrofolate:L-glutamate N-formiminotransferase, no gene assigned.